One subsystem of Latilactobacillus_curvatus_ELA214060_testmultiplegenomes (TheMEMOLab/SalmonMicrobialGenomeAtlas_SMGA), a genome-scale metabolic model of Latilactobacillus curvatus: 16 reactions and 22 genes.
The model file names no subsystems; reactions are grouped by the subsystem or pathway that their identifiers have in BiGG, VMH, KEGG or MetaCyc, so a group may be only a fragment of its pathway.

reaction | equation | compartment | EC | gene rule | PMID
2 phospho D glycerate hydro lyase phosphoenolpyruvate forming | D-Glycerate 2-phosphate <=> H2O + Phosphoenolpyruvate | cytosol | 4.2.1.11 | Latilactobacillus_curvatus_ELA214060__testmultiplegenomes.RAST.CDS.1378 | -
ATP pyruvate 2 O phosphotransferase | ADP + H+ + Phosphoenolpyruvate => ATP + Pyruvate | cytosol | 2.7.1.40 | Latilactobacillus_curvatus_ELA214060__testmultiplegenomes.RAST.CDS.538 | -
pyruvate thiamin diphosphate acetaldehydetransferase decarboxylating | H+ + Pyruvate + Thiamine diphosphate => Hydroxy ethyl Thiamin diphosphate + CO2 | cytosol | 1.2.4.1, 2.2.1.6, 4.1.1.1 | Latilactobacillus_curvatus_ELA214060__testmultiplegenomes.RAST.CDS.491 or (Latilactobacillus_curvatus_ELA214060__testmultiplegenomes.RAST.CDS.1006 and Latilactobacillus_curvatus_ELA214060__testmultiplegenomes.RAST.CDS.1007) | -
R03270 | Hydroxy ethyl Thiamin diphosphate + Lipoamide => Thiamine diphosphate + S-Acetyldihydrolipoamide | cytosol | 1.2.4.1 | Latilactobacillus_curvatus_ELA214060__testmultiplegenomes.RAST.CDS.1006 and Latilactobacillus_curvatus_ELA214060__testmultiplegenomes.RAST.CDS.1007 | -
acetyl CoA enzyme N6 dihydrolipoyllysine S acetyltransferase | CoA + S-Acetyldihydrolipoamide => Acetyl-CoA + Dihydrolipoamide | cytosol | 2.3.1.12 | Latilactobacillus_curvatus_ELA214060__testmultiplegenomes.RAST.CDS.1005 | -
S Lactate NAD plus oxidoreductase | NAD+ + L-Lactate <=> H+ + Pyruvate + NADH | cytosol | 1.1.1.27 | Latilactobacillus_curvatus_ELA214060__testmultiplegenomes.RAST.CDS.429 | -
ethanol NAD plus oxidoreductase | NAD+ + Ethanol <=> H+ + NADH + Acetaldehyde | cytosol | 1.1.1.1, 1.1.1.71 | Latilactobacillus_curvatus_ELA214060__testmultiplegenomes.RAST.CDS.1707 or Latilactobacillus_curvatus_ELA214060__testmultiplegenomes.RAST.CDS.138 | -
alpha D Glucose 1 phosphate 1 6 phosphomutase | D-Glucose 6-phosphate => D-Glucose 1-phosphate | cytosol | 5.4.2.2, 5.4.2.5 | unknown gene | -
D glyceraldehyde 3 phosphate aldose ketose isomerase | Glyceraldehyde 3-phosphate <=> Dihydroxyacetone phosphate | cytosol | 5.3.1.1 | Latilactobacillus_curvatus_ELA214060__testmultiplegenomes.RAST.CDS.1377 | -
D glyceraldehyde 3 phosphate NAD plus oxidoreductase phosphorylating | Phosphate + NAD+ + Glyceraldehyde 3-phosphate <=> H+ + NADH + 3-Phospho-D-glyceroyl phosphate | cytosol | 1.2.1.12, 1.2.1.59 | Latilactobacillus_curvatus_ELA214060__testmultiplegenomes.RAST.CDS.1375 | -
ATP 3 phospho D glycerate 1 phosphotransferase | ATP + 3-Phospho-D-glycerate <=> ADP + 3-Phospho-D-glyceroyl phosphate | cytosol | 2.7.2.3 | Latilactobacillus_curvatus_ELA214060__testmultiplegenomes.RAST.CDS.1376 | -
2 Phospho D glycerate 2 3 phosphomutase | D-Glycerate 2-phosphate <=> 3-Phospho-D-glycerate | cytosol | 5.4.2.1, 5.4.2.11, 5.4.2.12 | Latilactobacillus_curvatus_ELA214060__testmultiplegenomes.RAST.CDS.1646 or Latilactobacillus_curvatus_ELA214060__testmultiplegenomes.RAST.CDS.233 | -
D glucose 1 epimerase | D-Glucose <=> glc_bD | cytosol | 5.1.3.3 | Latilactobacillus_curvatus_ELA214060__testmultiplegenomes.RAST.CDS.1796 | -
Arbutin 6 phosphate glucohydrolase | H2O + Arbutin 6-phosphate => Beta D glucose 6 phosphate + Hydroquinone | cytosol | 3.2.1.86 | Latilactobacillus_curvatus_ELA214060__testmultiplegenomes.RAST.CDS.267 or Latilactobacillus_curvatus_ELA214060__testmultiplegenomes.RAST.CDS.1612 or Latilactobacillus_curvatus_ELA214060__testmultiplegenomes.RAST.CDS.665 or Latilactobacillus_curvatus_ELA214060__testmultiplegenomes.RAST.CDS.1614 or Latilactobacillus_curvatus_ELA214060__testmultiplegenomes.RAST.CDS.1613 or Latilactobacillus_curvatus_ELA214060__testmultiplegenomes.RAST.CDS.1589 | -
beta D Glucose 6 phosphate ketol isomerase | Beta D glucose 6 phosphate <=> D-Fructose 6-phosphate | cytosol | 5.3.1.9 | Latilactobacillus_curvatus_ELA214060__testmultiplegenomes.RAST.CDS.891 | -
Salicin 6 phosphate glucohydrolase | H2O + salc6p => Beta D glucose 6 phosphate + 2 Hydroxymethyl phenol | cytosol | 3.2.1.86 | Latilactobacillus_curvatus_ELA214060__testmultiplegenomes.RAST.CDS.1612 or Latilactobacillus_curvatus_ELA214060__testmultiplegenomes.RAST.CDS.267 or Latilactobacillus_curvatus_ELA214060__testmultiplegenomes.RAST.CDS.665 or Latilactobacillus_curvatus_ELA214060__testmultiplegenomes.RAST.CDS.1614 or Latilactobacillus_curvatus_ELA214060__testmultiplegenomes.RAST.CDS.1613 or Latilactobacillus_curvatus_ELA214060__testmultiplegenomes.RAST.CDS.1589 | -

Subsystem: Glycolysis / Gluconeogenesis